One subsystem of ECOR50_model (tsuruubi/ECORMA), a genome-scale metabolic model of an organism or community that the file does not name: 4 reactions and 4 genes.
The model file names no subsystems; reactions are grouped by the subsystem or pathway that their identifiers have in BiGG, VMH, KEGG or MetaCyc, so a group may be only a fragment of its pathway.

reaction | equation | compartment | EC | gene rule | PMID
HPA permease | 3 Hydroxyphenylacetic acid C8H8O3 [periplasm] + H+ [periplasm] -> 3 Hydroxyphenylacetic acid C8H8O3 [cytosol] + H+ [cytosol] | several | - | - | -
HPA monooxygenase | 3 Hydroxyphenylacetic acid C8H8O3 + H+ + Nicotinamide adenine dinucleotide - reduced + O2 -> 3-4-Dihydroxyphenylacetate + H2O + Nicotinamide adenine dinucleotide | cytosol | 1.14.13.3, 1.14.14.9 | - | -
OPET decarboxylase | 5-Carboxy-2-oxohept-3-enedioate + H+ -> 2-Hydroxyhepta-2-4-dienedioate + CO2 | cytosol | - | - | -
Phenylacetic acid transport via outer membrane porin | Phenylacetic acid [extracellular space] <-> Phenylacetic acid [periplasm] | several | - | ECOR50_cds_0571 or ECOR50_cds_1681 or ECOR50_cds_1702 or ECOR50_cds_3483 | -

Subsystem: Aromatic Acid Breakdown